One subsystem of Results_151015_negative_control_0.25_iMM904_NADcorrected_1127_FTHFLm_YPD_g_m_n_c (tlawrence3/Tasmanian-Devil), a genome-scale metabolic model of Saccharomyces cerevisiae S288C: 3 reactions and 1 gene.
The model file names no subsystems; reactions are grouped by the subsystem or pathway that their identifiers have in BiGG, VMH, KEGG or MetaCyc, so a group may be only a fragment of its pathway.

1. Thiamin phosphatase, EC 3.1.3.2
   Thiamin_monophosphate -> Thiamin  (cytosol)

2. Thiamine diphosphokinase, EC 2.7.6.2
   Thiamin -> Thiamine_diphosphate  (cytosol)
   Genes: THI80

3. Thiamine diphosphate kinase, EC 2.7.4.15, 2.7.6.2
   Thiamine_diphosphate -> Thiamin_triphosphate  (cytosol)
   Genes: THI80

Subsystem: Thiamine metabolism